One subsystem of KBase model GCF_001457475.1, a genome-scale metabolic model of Achromobacter xylosoxidans: 16 reactions and 28 genes.
The model file names no subsystems; reactions are grouped by the subsystem or pathway that their identifiers have in BiGG, VMH, KEGG or MetaCyc, so a group may be only a fragment of its pathway.

1. 5-Amino-2-oxopentanoate:2-oxoglutarate aminotransferase, EC 2.6.1.9
   2-Oxoglutarate + L-histidinol-phosphate <=> L-Glutamate + imidazole acetol-phosphate  (cytosol)
   Genes: AT699_RS09850 and AT699_RS00960 and AT699_RS05730 and AT699_RS07955

2. N-Formyl-L-glutamate amidohydrolase, EC 3.5.1.68
   H2O + N-Formyl-L-glutamate <=> L-Glutamate + Formate  (cytosol)
   Genes: AT699_RS11490

3. N-Formimino-L-glutamate formiminohydrolase, EC 3.5.3.8
   L-Glutamate + Formamide => H2O + N-Formimino-L-glutamate  (cytosol)
   Genes: AT699_RS12520

4. 1-(5-phospho-D-ribosyl)-ATP:diphosphate phospho-alpha-D-ribosyl-transferase, EC 2.4.2.17
   ATP + PRPP => PPi + H+ + Phosphoribosyl-ATP  (cytosol)
   Genes: AT699_RS00970 or AT699_RS09875

5. Phosphoribosyl-ATP pyrophosphohydrolase, EC 3.6.1.31
   H2O + Phosphoribosyl-ATP => PPi + 2 H+ + Phosphoribosyl-AMP  (cytosol)
   Genes: AT699_RS00930 and AT699_RS00935

6. 1-(5-phospho-D-ribosyl)-AMP 1,6-hydrolase, EC 3.5.4.19
   H2O + Phosphoribosyl-AMP <=> phosphoribosylformiminoaicar-phosphate  (cytosol)
   Genes: AT699_RS00930 and AT699_RS00935

7. N-(5'-Phospho-D-ribosylformimino)-5-amino-1- (5''-phospho-D-ribosyl)-4-imidazolecarboxamide ketol-isomerase, EC 5.3.1.16
   H+ + phosphoribosylformiminoaicar-phosphate <=> phosphoribulosylformimino-AICAR-phosphate  (cytosol)
   Genes: AT699_RS00945

8. Imidazole-glycerol-3-phosphate synthase, EC 2.4.2.-, 4.1.3.-, 4.3.2.10
   L-Glutamine + phosphoribulosylformimino-AICAR-phosphate => L-Glutamate + 2 H+ + D-erythro-imidazol-glycerol-phosphate + AICAR  (cytosol)
   Genes: AT699_RS00950 and AT699_RS00940

9. D-erythro-1-(Imidazol-4-yl)glycerol 3-phosphate hydro-lyase, EC 4.2.1.19
   D-erythro-imidazol-glycerol-phosphate => H2O + imidazole acetol-phosphate  (cytosol)
   Genes: AT699_RS00955

10. L-Histidinol-phosphate phosphohydrolase, EC 3.1.3.15
   H2O + L-histidinol-phosphate => Phosphate + L-Histidinol  (cytosol)
   Genes: AT699_RS30550 or AT699_RS04385

11. L-Histidinol:NAD+ oxidoreductase, EC 1.1.1.23
   NAD + L-Histidinol <=> NADH + H+ + L-Histidinal  (cytosol)
   Genes: AT699_RS00965

12. L-Histidinal:NAD+ oxidoreductase, EC 1.1.1.23
   H2O + NAD + L-Histidinal => NADH + 2 H+ + L-Histidine  (cytosol)
   Genes: AT699_RS00965

13. L-histidine ammonia-lyase (urocanate-forming), EC 4.3.1.3
   L-Histidine => NH3 + Urocanate  (cytosol)
   Genes: AT699_RS01455 and AT699_RS27015

14. 4,5-Dihydro-4-oxo-5-imidazolepropanoate hydro-lyase, EC 4.2.1.49
   H+ + 4-Imidazolone-5-propanoate <=> H2O + Urocanate  (cytosol)
   Genes: AT699_RS27030 and AT699_RS01445

15. 4-imidazolone-5-propanoate amidohydrolase, EC 3.5.2.7
   H2O + H+ + 4-Imidazolone-5-propanoate => N-Formimino-L-glutamate  (cytosol)
   Genes: AT699_RS01460

16. Imidazole acetaldehyde:NAD+ oxidoreductase, EC 1.2.1.3
   H2O + NAD + Imidazole acetaldehyde => NADH + 2 H+ + 4-Imidazoleacetate  (cytosol)
   Genes: AT699_RS09590 and AT699_RS01795 and AT699_RS10220 and AT699_RS11600 and AT699_RS30540 and AT699_RS27340

Genes: AT699_RS09850, AT699_RS00960, AT699_RS05730, AT699_RS07955, AT699_RS01455, AT699_RS27015, AT699_RS00970, AT699_RS09875, AT699_RS30550, AT699_RS04385, AT699_RS00965, AT699_RS11490, AT699_RS00930, AT699_RS00935, AT699_RS00945, AT699_RS01460, AT699_RS00950, AT699_RS00940, AT699_RS09590, AT699_RS01795, AT699_RS10220, AT699_RS11600, AT699_RS30540, AT699_RS27340, AT699_RS12520, AT699_RS27030, AT699_RS01445, AT699_RS00955

Subsystem: Histidine metabolism